A KEGG organism pathway
Organism: Mycobacterium avium subsp. paratuberculosis E1 (Prokaryotes > Bacteria > Actinomycetota > Mycobacterium) (part 3 of 3)
Projected from a reference pathway through KEGG orthologs, so not all of it need apply to this organism.

Further reactions:
* sn-Glycerol 3-phosphate <=> Glycerone phosphate. sn-Glycerol 3-phosphate + FAD <=> Glycerone phosphate + FADH2 (R00848, EC 1.1.5.3). Catalysed by glycerol-3-phosphate dehydrogenase: RC58_01700, RC58_09110.
* sn-Glycerol 3-phosphate <=> 1-Acyl-sn-glycerol 3-phosphate. sn-Glycerol 3-phosphate + Acyl-CoA <=> 1-Acyl-sn-glycerol 3-phosphate + CoA (R00851, EC 2.3.1.15). Catalysed by glycerol-3-phosphate O-acyltransferase: RC58_07585, RC58_12865.
* D-Ribulose 5-phosphate <=> D-Xylulose 5-phosphate (R01529, EC 5.1.3.1). Catalysed by ribulose-phosphate 3-epimerase: RC58_13485.
* 2-Polyprenyl-6-methoxy-1,4-benzoquinone <=> 2-Polyprenyl-3-methyl-6-methoxy-1,4-benzoquinone. 2-Polyprenyl-6-methoxy-1,4-benzoquinone + S-Adenosyl-L-methionine <=> 2-Polyprenyl-3-methyl-6-methoxy-1,4-benzoquinone + S-Adenosyl-L-homocysteine (R08774). Catalysed by demethylmenaquinone methyltransferase / 2-methoxy-6-polyprenyl-1,4-benzoquinol methylase: RC58_20725.
* D-Fructose 6-phosphate <=> D-Fructose 1,6-bisphosphate. ATP + D-Fructose 6-phosphate <=> ADP + D-Fructose 1,6-bisphosphate (R00756, EC 2.7.1.11). Catalysed by ATP-dependent phosphofructokinase / diphosphate-dependent phosphofructokinase: RC58_03695.
* D-Fructose 1,6-bisphosphate <=> Glycerone phosphate + D-Glyceraldehyde 3-phosphate (R01068, EC 4.1.2.13). Catalysed by fructose-bisphosphate aldolase, class I: RC58_22030.
* D-Glyceraldehyde 3-phosphate <=> Glycerone phosphate (R01015, EC 5.3.1.1). Catalysed by triosephosphate isomerase (TIM): RC58_13335.
* D-Glyceraldehyde 3-phosphate <=> 3-Phospho-D-glyceroyl phosphate. D-Glyceraldehyde 3-phosphate + Orthophosphate + NAD+ <=> 3-Phospho-D-glyceroyl phosphate + NADH + H+ (R01061, EC 1.2.1.12). Catalysed by glyceraldehyde 3-phosphate dehydrogenase (phosphorylating): RC58_13345.
* D-Glyceraldehyde 3-phosphate + D-Fructose 6-phosphate <=> D-Erythrose 4-phosphate + D-Xylulose 5-phosphate. D-Fructose 6-phosphate + D-Glyceraldehyde 3-phosphate <=> D-Erythrose 4-phosphate + D-Xylulose 5-phosphate (R01067, EC 2.2.1.1). Catalysed by transketolase: RC58_13275.
* D-Glyceraldehyde 3-phosphate + Sedoheptulose 7-phosphate <=> D-Xylulose 5-phosphate + D-Ribose 5-phosphate. Sedoheptulose 7-phosphate + D-Glyceraldehyde 3-phosphate <=> D-Ribose 5-phosphate + D-Xylulose 5-phosphate (R01641, EC 2.2.1.1). Catalysed by transketolase: RC58_13275.
* D-Ribose 5-phosphate <=> 5-Phospho-alpha-D-ribose 1-diphosphate. ATP + D-Ribose 5-phosphate <=> AMP + 5-Phospho-alpha-D-ribose 1-diphosphate (R01049, EC 2.7.6.1). Catalysed by ribose-phosphate pyrophosphokinase: RC58_14270.
* D-Ribose 5-phosphate <=> D-Ribulose 5-phosphate (R01056, EC 5.3.1.6). Catalysed by ribose 5-phosphate isomerase B: RC58_07660.
* D-Glyceraldehyde 3-phosphate + Sedoheptulose 7-phosphate <=> D-Erythrose 4-phosphate + D-Fructose 6-phosphate. Sedoheptulose 7-phosphate + D-Glyceraldehyde 3-phosphate <=> D-Erythrose 4-phosphate + D-Fructose 6-phosphate (R08575, EC 2.2.1.2). Catalysed by transaldolase: RC58_13280.
* D-Fructose 6-phosphate <=> D-Fructose 1,6-bisphosphate. D-Fructose 1,6-bisphosphate + H2O <=> D-Fructose 6-phosphate + Orthophosphate (R00762, EC 3.1.3.11). Catalysed by fructose-1,6-bisphosphatase II: RC58_05585.
* D-Fructose 6-phosphate <=> D-Fructose 1,6-bisphosphate. Diphosphate + D-Fructose 6-phosphate <=> Orthophosphate + D-Fructose 1,6-bisphosphate (R00764, EC 2.7.1.90). Catalysed by ATP-dependent phosphofructokinase / diphosphate-dependent phosphofructokinase: RC58_03695.
* 2-Oxoadipate <=> Glutaryl-CoA. 2-Oxoadipate + CoA + NAD+ <=> Glutaryl-CoA + CO2 + NADH + H+ (R01933, EC 1.2.1.-). Catalysed by dihydrolipoyl dehydrogenase: RC58_20230.
* Glutaryl-CoA <=> Crotonoyl-CoA. Glutaryl-CoA + Electron-transferring flavoprotein <=> Crotonoyl-CoA + Reduced electron-transferring flavoprotein + CO2 (R02488, EC 1.3.8.6). Catalysed by glutaryl-CoA dehydrogenase: RC58_19830.
* Cephalosporin C <=> (7R)-7-(5-Carboxy-5-oxopentanoyl)aminocephalosporinate. Cephalosporin C + H2O + Oxygen <=> (7R)-7-(5-Carboxy-5-oxopentanoyl)aminocephalosporinate + Ammonia + Hydrogen peroxide (R07400, EC 1.4.3.3). Catalysed by D-amino-acid oxidase: RC58_10995.
* Indole <=> L-Tryptophan. L-Serine + Indole <=> L-Tryptophan + H2O (R00674, EC 4.2.1.20). Catalysed by tryptophan synthase alpha chain: RC58_12635; tryptophan synthase beta chain: RC58_12640.
* L-Arginine <=> L-Citrulline. L-Arginine + H2O <=> L-Citrulline + Ammonia (R00552, EC 3.5.3.6). Catalysed by arginine deiminase: RC58_14485.
* L-Arginine <=> Agmatine. L-Arginine <=> Agmatine + CO2 (R00566, EC 4.1.1.19). Catalysed by arginine decarboxylase: RC58_08390.
* Propanoyl-CoA <=> (S)-Methylmalonyl-CoA. ATP + Propanoyl-CoA + HCO3- <=> ADP + Orthophosphate + (S)-Methylmalonyl-CoA (R01859, EC 6.4.1.3). Catalysed by acetyl-CoA/propionyl-CoA/long-chain acyl-CoA carboxylase, biotin carboxylase, biotin carboxyl carrier protein: RC58_01800; acetyl-CoA/propionyl-CoA carboxylase carboxyl transferase subunit: RC58_09120; propionyl-CoA/long-chain acyl-CoA carboxylase carboxyl transferase subunit: RC58_01825; acyl-CoA carboxylase epsilon subunit: RC58_01820.
* Prephenate <=> 3-(4-Hydroxyphenyl)pyruvate. Prephenate + NAD+ <=> 3-(4-Hydroxyphenyl)pyruvate + CO2 + NADH + H+ (R01728, EC 1.3.1.12). Catalysed by prephenate dehydrogenase: RC58_17855.
* Isocitrate <=> Oxalosuccinate. Isocitrate + NADP+ <=> Oxalosuccinate + NADPH + H+ (R01899, EC 1.1.1.42). Catalysed by isocitrate dehydrogenase: RC58_01530, RC58_01535.
* Oxalosuccinate <=> 2-Oxoglutarate. Oxalosuccinate <=> 2-Oxoglutarate + CO2 (R00268, EC 1.1.1.42). Catalysed by isocitrate dehydrogenase: RC58_01530, RC58_01535.
* (S)-Malate <=> Oxaloacetate. (S)-Malate + Quinone <=> Oxaloacetate + Hydroquinone (R00361, EC 1.1.5.4). Catalysed by malate dehydrogenase (quinone): RC58_04345.
* (S)-Malate <=> Fumarate. (S)-Malate <=> Fumarate + H2O (R01082, EC 4.2.1.2). Catalysed by fumarate hydratase, class II: aspA (RC58_05580).
* D-Glucose 1-phosphate <=> alpha-D-Glucose 6-phosphate (R00959, EC 5.4.2.2). Catalysed by phosphoglucomutase: RC58_03140.
* alpha-D-Glucose 6-phosphate <=> beta-D-Glucose 6-phosphate (R02739, EC 5.3.1.9). Catalysed by glucose-6-phosphate isomerase: RC58_14740.
* beta-D-Glucose 6-phosphate <=> D-Glucono-1,5-lactone 6-phosphate. beta-D-Glucose 6-phosphate + NADP+ <=> D-Glucono-1,5-lactone 6-phosphate + NADPH + H+ (R02736, EC 1.1.1.363, 1.1.1.49). Catalysed by glucose-6-phosphate 1-dehydrogenase: RC58_05695, RC58_13285.
* D-Glucono-1,5-lactone 6-phosphate <=> 6-Phospho-D-gluconate. D-Glucono-1,5-lactone 6-phosphate + H2O <=> 6-Phospho-D-gluconate (R02035, EC 3.1.1.31). Catalysed by 6-phosphogluconolactonase: RC58_13295.
* 6-Phospho-D-gluconate <=> D-Ribulose 5-phosphate. 6-Phospho-D-gluconate + NADP+ <=> D-Ribulose 5-phosphate + CO2 + NADPH + H+ (R01528, EC 1.1.1.44). Catalysed by 6-phosphogluconate dehydrogenase: RC58_05700, RC58_11350.
* 6-Phospho-D-gluconate <=> D-Ribulose 5-phosphate. 6-Phospho-D-gluconate + NAD+ <=> D-Ribulose 5-phosphate + CO2 + NADH + H+ (R10221, EC 1.1.1.343). Catalysed by 6-phosphogluconate dehydrogenase: RC58_05700, RC58_11350.
* beta-D-Glucose 6-phosphate <=> D-Glucono-1,5-lactone 6-phosphate. beta-D-Glucose 6-phosphate + NAD+ <=> D-Glucono-1,5-lactone 6-phosphate + NADH + H+ (R10907, EC 1.1.1.363). Catalysed by glucose-6-phosphate 1-dehydrogenase: RC58_05695, RC58_13285.
* alpha-D-Glucose 6-phosphate <=> beta-D-Fructose 6-phosphate (R02740, EC 5.3.1.9). Catalysed by glucose-6-phosphate isomerase: RC58_14740.
* alpha-D-Glucose 6-phosphate <=> D-Fructose 6-phosphate (R13199, EC 5.3.1.9). Catalysed by glucose-6-phosphate isomerase: RC58_14740.
* D-Glucose 1-phosphate <=> D-Glucose 6-phosphate (R08639, EC 5.4.2.2). Catalysed by phosphoglucomutase: RC58_03140.
* D-Glucose 6-phosphate <=> D-Glucose. ATP + D-Glucose <=> ADP + D-Glucose 6-phosphate (R00299, EC 2.7.1.2). Catalysed by glucokinase: RC58_21100.
* D-Gluconic acid <=> 6-Phospho-D-gluconate. ATP + D-Gluconic acid <=> ADP + 6-Phospho-D-gluconate (R01737, EC 2.7.1.12). Catalysed by gluconokinase: RC58_10230.
* D-Glucose 6-phosphate <=> D-Fructose 6-phosphate (R00771, EC 5.3.1.9). Catalysed by glucose-6-phosphate isomerase: RC58_14740.
* D-Glucose 6-phosphate <=> 1D-myo-Inositol 3-phosphate (R07324, EC 5.5.1.4). Catalysed by myo-inositol-1-phosphate synthase: RC58_18935.
* 1D-myo-Inositol 3-phosphate <=> myo-Inositol. 1D-myo-Inositol 3-phosphate + H2O <=> myo-Inositol + Orthophosphate (R01187, EC 3.1.3.25). Catalysed by myo-inositol-1(or 4)-monophosphatase: RC58_04890, RC58_12680, RC58_21225.
* Starch <=> D-Glucose 1-phosphate. Starch + Orthophosphate <=> Amylose + D-Glucose 1-phosphate (R02111, EC 2.4.1.1). Catalysed by glycogen phosphorylase: RC58_06900; 4-alpha-glucanotransferase: RC58_11635.
* Starch <=> Maltose + Dextrin. Starch <=> Dextrin + Maltose (R02112, EC 3.2.1.1, 3.2.1.133). Catalysed by cyclomaltodextrinase / maltogenic alpha-amylase / neopullulanase: RC58_11200; maltose alpha-D-glucosyltransferase / alpha-amylase: RC58_01170.
* Maltodextrin <=> Maltose. Maltodextrin + H2O <=> Maltose (R11262, EC 3.2.1.1, 3.2.1.133). Catalysed by cyclomaltodextrinase / maltogenic alpha-amylase / neopullulanase: RC58_11200; maltose alpha-D-glucosyltransferase / alpha-amylase: RC58_01170.
* alpha,alpha-Trehalose <=> D-Glucose. alpha,alpha-Trehalose + H2O <=> 2 D-Glucose (R00010, EC 3.2.1.28). Catalysed by alpha,alpha-trehalase: RC58_08025.
* L-Homoserine <=> O-Succinyl-L-homoserine. Succinyl-CoA + L-Homoserine <=> CoA + O-Succinyl-L-homoserine (R01777, EC 2.3.1.46). Catalysed by homoserine O-acetyltransferase/O-succinyltransferase: RC58_01520.
* O-Succinyl-L-homoserine <=> Succinate + L-Cystathionine. O-Succinyl-L-homoserine + L-Cysteine <=> L-Cystathionine + Succinate (R03260, EC 2.5.1.48). Catalysed by cystathionine gamma-synthase: RC58_14030.
* Succinate <=> Succinyl-CoA. ATP + Succinate + CoA <=> ADP + Orthophosphate + Succinyl-CoA (R00405, EC 6.2.1.5). Catalysed by succinyl-CoA synthetase alpha subunit: RC58_14710; succinyl-CoA synthetase beta subunit: RC58_14715.
* Succinate <=> Fumarate. Quinone + Succinate <=> Hydroquinone + Fumarate (R02164, EC 1.3.5.1). Catalysed by succinate dehydrogenase flavoprotein subunit: sdhA (RC58_00340), RC58_01600; succinate dehydrogenase iron-sulfur subunit: RC58_00345, RC58_01595; succinate dehydrogenase cytochrome b subunit: RC58_01610; succinate dehydrogenase membrane anchor subunit: RC58_01605.
* L-Threonine <=> 2-Oxobutanoate. L-Threonine <=> 2-Oxobutanoate + Ammonia (R00996, EC 4.3.1.19). Catalysed by threonine dehydratase: RC58_12850.
* gamma-Carotene <=> Chlorobactene. gamma-Carotene + 2 Acceptor <=> Chlorobactene + 2 Reduced acceptor (R07541, EC 1.3.99.39). Catalysed by carotenoid phi-ring synthase / carotenoid chi-ring synthase: RC58_03535.
* beta-Citronellol <=> (R)-(+)-Citronellal. beta-Citronellol + NAD+ <=> (R)-(+)-Citronellal + NADH + H+ (R10125, EC 1.1.1.-). Catalysed by citronellol/citronellal dehydrogenase: RC58_02210, RC58_03275.
* Fe-coproporphyrin III <=> Coproporphyrin III. Fe-coproporphyrin III + 2 H+ <=> Coproporphyrin III + Fe2+ (R11329, EC 4.99.1.9). Catalysed by protoporphyrin/coproporphyrin ferrochelatase: RC58_13105.
* Aminofructose 6-phosphate <=> Iminoerythrose 4-phosphate. Aminofructose 6-phosphate + D-Ribose 5-phosphate <=> Iminoerythrose 4-phosphate + Sedoheptulose 7-phosphate (R06590, EC 2.2.1.1). Catalysed by transketolase: RC58_13275.
* AMP <=> ADP. ATP + AMP <=> 2 ADP (R00127, EC 2.7.4.3). Catalysed by adenylate kinase: RC58_21480.
* IMP <=> 1-(5'-Phosphoribosyl)-5-formamido-4-imidazolecarboxamide. IMP + H2O <=> 1-(5'-Phosphoribosyl)-5-formamido-4-imidazolecarboxamide (R01127, EC 3.5.4.10). Catalysed by phosphoribosylaminoimidazolecarboxamide formyltransferase / IMP cyclohydrolase: purH (RC58_14680).
* IMP <=> Xanthosine 5'-phosphate. IMP + NAD+ + H2O <=> Xanthosine 5'-phosphate + NADH + H+ (R01130, EC 1.1.1.205). Catalysed by IMP dehydrogenase: RC58_21870.
* Xanthosine 5'-phosphate <=> Xanthine. Xanthosine 5'-phosphate + Diphosphate <=> Xanthine + 5-Phospho-alpha-D-ribose 1-diphosphate (R02142, EC 2.4.2.8). Catalysed by hypoxanthine phosphoribosyltransferase: RC58_17010.
* Xanthosine <=> Xanthine. Xanthosine + H2O <=> Xanthine + D-Ribose (R02143, EC 3.2.2.1). Catalysed by purine nucleosidase: RC58_01385.
* Xanthosine <=> Xanthine. Xanthosine + Orthophosphate <=> Xanthine + alpha-D-Ribose 1-phosphate (R02297, EC 2.4.2.1). Catalysed by purine-nucleoside phosphorylase: RC58_01670.
* L-Asparagine <=> L-Aspartate. L-Asparagine + H2O <=> L-Aspartate + Ammonia (R00485, EC 3.5.1.1). Catalysed by L-asparaginase: RC58_12925.
* Sulfate <=> Adenylyl sulfate. ATP + Sulfate <=> Diphosphate + Adenylyl sulfate (R00529, EC 2.7.7.4). Catalysed by bifunctional enzyme CysN/CysC: RC58_06620; sulfate adenylyltransferase subunit 2: RC58_06615; sulfate adenylyltransferase: RC58_06040.
* L-Asparagine <=> L-Aspartate. ATP + L-Aspartate + L-Glutamine + H2O <=> AMP + Diphosphate + L-Asparagine + L-Glutamate (R00578, EC 6.3.5.4). Catalysed by asparagine synthase (glutamine-hydrolysing): RC58_09425, RC58_12050.
* Ethanol <=> Acetaldehyde. Ethanol + NADP+ <=> Acetaldehyde + NADPH + H+ (R00746, EC 1.1.1.2). Catalysed by alcohol dehydrogenase (NADP+): RC58_03435.
* Ethanol <=> Acetaldehyde. Ethanol + NAD+ <=> Acetaldehyde + NADH + H+ (R00754, EC 1.1.1.1). Catalysed by S-(hydroxymethyl)glutathione dehydrogenase / alcohol dehydrogenase: RC58_16230; alcohol dehydrogenase, propanol-preferring: RC58_11280.
* 5-Phosphoribosylamine <=> 5-Phospho-alpha-D-ribose 1-diphosphate. 5-Phosphoribosylamine + Diphosphate + L-Glutamate <=> L-Glutamine + 5-Phospho-alpha-D-ribose 1-diphosphate + H2O (R01072, EC 2.4.2.14). Catalysed by amidophosphoribosyltransferase: RC58_16020.
* L-Leucine <=> 4-Methyl-2-oxopentanoate. L-Leucine + 2-Oxoglutarate <=> 4-Methyl-2-oxopentanoate + L-Glutamate (R01090, EC 2.6.1.42). Catalysed by branched-chain amino acid aminotransferase: RC58_09380.
* Butanoyl-CoA <=> Crotonoyl-CoA. Butanoyl-CoA + FAD <=> FADH2 + Crotonoyl-CoA (R01175, EC 1.3.3.6, 1.3.8.7). Catalysed by acyl-CoA oxidase: RC58_08610; acyl-CoA dehydrogenase: RC58_00485, RC58_00960, RC58_01110, RC58_02895, RC58_02930, RC58_03295, RC58_10560, RC58_14630, RC58_15560, RC58_17915, RC58_18490, RC58_19075.
* alpha-D-Glucose <=> beta-D-Glucose (R01602, EC 5.1.3.3). Catalysed by aldose 1-epimerase: RC58_19695.
* beta-D-Glucose <=> beta-D-Glucose 6-phosphate. ATP + beta-D-Glucose <=> ADP + beta-D-Glucose 6-phosphate (R01600, EC 2.7.1.2). Catalysed by glucokinase: RC58_21100.
* beta-D-Glucose <=> beta-D-Glucose 6-phosphate. Polyphosphate + beta-D-Glucose <=> Polyphosphate + beta-D-Glucose 6-phosphate (R02187, EC 2.7.1.63). Catalysed by polyphosphate glucokinase: RC58_04885.
* Apo-[acyl-carrier protein] <=> Acyl-carrier protein. CoA + Apo-[acyl-carrier protein] <=> Adenosine 3',5'-bisphosphate + Acyl-carrier protein (R01625, EC 2.7.8.7). Catalysed by holo-[acyl-carrier protein] synthase: RC58_07405; enterobactin synthetase component D / holo-[acyl-carrier protein] synthase: RC58_04465.
* alpha-D-Glucose <=> alpha-D-Glucose 6-phosphate. ATP + alpha-D-Glucose <=> ADP + alpha-D-Glucose 6-phosphate (R01786, EC 2.7.1.2). Catalysed by glucokinase: RC58_21100.
* (S)-3-Hydroxybutanoyl-CoA <=> Acetoacetyl-CoA. (S)-3-Hydroxybutanoyl-CoA + NAD+ <=> Acetoacetyl-CoA + NADH + H+ (R01975, EC 1.1.1.35). Catalysed by 3-hydroxyacyl-CoA dehydrogenase / enoyl-CoA hydratase / 3-hydroxybutyryl-CoA epimerase: RC58_10550, RC58_15215.
* alpha-D-Glucose <=> alpha-D-Glucose 6-phosphate. Polyphosphate + alpha-D-Glucose <=> Polyphosphate + alpha-D-Glucose 6-phosphate (R02189, EC 2.7.1.63). Catalysed by polyphosphate glucokinase: RC58_04885.
* N-Acetylornithine <=> N-Acetyl-L-glutamate 5-semialdehyde. N-Acetylornithine + 2-Oxoglutarate <=> N-Acetyl-L-glutamate 5-semialdehyde + L-Glutamate (R02283, EC 2.6.1.11). Catalysed by acetylornithine/N-succinyldiaminopimelate aminotransferase: RC58_12340.
* Prunasin <=> Mandelonitrile. Prunasin + H2O <=> Mandelonitrile + D-Glucose (R02558, EC 3.2.1.21). Catalysed by beta-glucosidase: RC58_00690.
* Long-chain acyl-CoA <=> Long-chain alcohol. Long-chain acyl-CoA + 2 NADPH + 2 H+ <=> Long-chain alcohol + 2 NADP+ + CoA (R10104, EC 1.2.1.84). Catalysed by alcohol-forming fatty acyl-CoA reductase: RC58_01395.
* Long-chain alcohol <=> Wax ester. Long-chain acyl-CoA + Long-chain alcohol <=> CoA + Wax ester (R13459, EC 2.3.1.75). Catalysed by wax synthase / diacylglycerol O-acyltransferase: RC58_00545, RC58_01420, RC58_02090, RC58_07575, RC58_09280, RC58_11880, RC58_13385, RC58_17500.
* Prunasin <=> Amygdalin. Prunasin + D-Glucose <=> Amygdalin + H2O (R02985, EC 3.2.1.21). Catalysed by beta-glucosidase: RC58_00690.
* (S)-3-Hydroxybutanoyl-CoA <=> Crotonoyl-CoA. (S)-3-Hydroxybutanoyl-CoA <=> Crotonoyl-CoA + H2O (R03026, EC 4.2.1.17). Catalysed by enoyl-CoA hydratase: RC58_03465, RC58_07540, RC58_13175, RC58_14070; 3-hydroxyacyl-CoA dehydrogenase / enoyl-CoA hydratase / 3-hydroxybutyryl-CoA epimerase: RC58_10550, RC58_15215.
* (S)-2-Methylbutanoyl-CoA <=> 2-Methylbut-2-enoyl-CoA. (S)-2-Methylbutanoyl-CoA + Acceptor <=> 2-Methylbut-2-enoyl-CoA + Reduced acceptor (R03172, EC 1.3.8.5, 1.3.8.7). Catalysed by acyl-CoA dehydrogenase: RC58_00485, RC58_00960, RC58_01110, RC58_02895, RC58_02930, RC58_03295, RC58_10560, RC58_14630, RC58_15560, RC58_17915, RC58_18490, RC58_19075; short-chain 2-methylacyl-CoA dehydrogenase: RC58_07510.
* Links (S)-2-Methylbutanoyl-CoA and CoA. (S)-2-Methylbutanoyl-CoA + Enzyme N6-(dihydrolipoyl)lysine <=> CoA + [Dihydrolipoyllysine-residue (2-methylpropanoyl)transferase] S-(2-methylbutanoyl)dihydrolipoyllysine (R03174, EC 2.3.1.168). Catalysed by 2-oxoisovalerate dehydrogenase E2 component (dihydrolipoyl transacylase): RC58_07535.
* (S,S)-Butane-2,3-diol <=> (S)-Acetoin. (S,S)-Butane-2,3-diol + NAD+ <=> (S)-Acetoin + NADH + H+ (R03707, EC 1.1.1.76). Catalysed by meso-butanediol dehydrogenase / (S,S)-butanediol dehydrogenase / diacetyl reductase: RC58_18840.
* 5-Phosphoribosylamine <=> 5'-Phosphoribosylglycinamide. ATP + 5-Phosphoribosylamine + Glycine <=> ADP + Orthophosphate + 5'-Phosphoribosylglycinamide (R04144, EC 6.3.4.13). Catalysed by phosphoribosylamine---glycine ligase: RC58_16175.
* 5'-Phosphoribosylglycinamide <=> 5'-Phosphoribosyl-N-formylglycinamide. 10-Formyltetrahydrofolate + 5'-Phosphoribosylglycinamide <=> Tetrahydrofolate + 5'-Phosphoribosyl-N-formylglycinamide (R04325, EC 2.1.2.2). Catalysed by phosphoribosylglycinamide formyltransferase 1: RC58_14685.
* 5'-Phosphoribosyl-N-formylglycinamide <=> 2-(Formamido)-N1-(5'-phosphoribosyl)acetamidine. ATP + 5'-Phosphoribosyl-N-formylglycinamide + L-Glutamine + H2O <=> ADP + Orthophosphate + 2-(Formamido)-N1-(5'-phosphoribosyl)acetamidine + L-Glutamate (R04463, EC 6.3.5.3). Catalysed by phosphoribosylformylglycinamidine synthase subunit PurS: RC58_16085; phosphoribosylformylglycinamidine synthase subunit PurQ / glutaminase: RC58_16080; phosphoribosylformylglycinamidine synthase subunit PurL: RC58_16035.
* 2-(Formamido)-N1-(5'-phosphoribosyl)acetamidine <=> Aminoimidazole ribotide. ATP + 2-(Formamido)-N1-(5'-phosphoribosyl)acetamidine <=> ADP + Orthophosphate + Aminoimidazole ribotide (R04208, EC 6.3.3.1). Catalysed by phosphoribosylformylglycinamidine cyclo-ligase: RC58_16015.
* Aminoimidazole ribotide <=> 5-Carboxyamino-1-(5-phospho-D-ribosyl)imidazole. ATP + Aminoimidazole ribotide + HCO3- <=> ADP + Orthophosphate + 5-Carboxyamino-1-(5-phospho-D-ribosyl)imidazole (R07404, EC 6.3.4.18). Catalysed by 5-(carboxyamino)imidazole ribonucleotide synthase: RC58_01850.
* 5-Carboxyamino-1-(5-phospho-D-ribosyl)imidazole <=> 1-(5-Phospho-D-ribosyl)-5-amino-4-imidazolecarboxylate (R07405, EC 5.4.99.18). Catalysed by 5-(carboxyamino)imidazole ribonucleotide mutase: RC58_01855.
* 1-(5-Phospho-D-ribosyl)-5-amino-4-imidazolecarboxylate <=> 1-(5'-Phosphoribosyl)-5-amino-4-(N-succinocarboxamide)-imidazole. ATP + 1-(5-Phospho-D-ribosyl)-5-amino-4-imidazolecarboxylate + L-Aspartate <=> ADP + Orthophosphate + 1-(5'-Phosphoribosyl)-5-amino-4-(N-succinocarboxamide)-imidazole (R04591, EC 6.3.2.6). Catalysed by phosphoribosylaminoimidazole-succinocarboxamide synthase: RC58_16135.
* 1-(5'-Phosphoribosyl)-5-amino-4-(N-succinocarboxamide)-imidazole <=> 1-(5'-Phosphoribosyl)-5-amino-4-imidazolecarboxamide. 1-(5'-Phosphoribosyl)-5-amino-4-(N-succinocarboxamide)-imidazole <=> Fumarate + 1-(5'-Phosphoribosyl)-5-amino-4-imidazolecarboxamide (R04559, EC 4.3.2.2). Catalysed by adenylosuccinate lyase: RC58_16150.
* 1-(5'-Phosphoribosyl)-5-amino-4-imidazolecarboxamide <=> 1-(5'-Phosphoribosyl)-5-formamido-4-imidazolecarboxamide. 10-Formyltetrahydrofolate + 1-(5'-Phosphoribosyl)-5-amino-4-imidazolecarboxamide <=> Tetrahydrofolate + 1-(5'-Phosphoribosyl)-5-formamido-4-imidazolecarboxamide (R04560, EC 2.1.2.3). Catalysed by phosphoribosylaminoimidazolecarboxamide formyltransferase / IMP cyclohydrolase: purH.
* 5'-Phosphoribosylglycinamide <=> 5'-Phosphoribosyl-N-formylglycinamide. Formate + ATP + 5'-Phosphoribosylglycinamide <=> ADP + Orthophosphate + 5'-Phosphoribosyl-N-formylglycinamide (R06974, EC 6.3.1.21). Catalysed by phosphoribosylglycinamide formyltransferase 2: RC58_19795.
* (2S,3S)-3-Hydroxy-2-methylbutanoyl-CoA <=> 2-Methylacetoacetyl-CoA. (2S,3S)-3-Hydroxy-2-methylbutanoyl-CoA + NAD+ <=> 2-Methylacetoacetyl-CoA + NADH + H+ (R04203, EC 1.1.1.35). Catalysed by 3-hydroxyacyl-CoA dehydrogenase / enoyl-CoA hydratase / 3-hydroxybutyryl-CoA epimerase: RC58_10550, RC58_15215.
* (2S,3S)-3-Hydroxy-2-methylbutanoyl-CoA <=> 2-Methylbut-2-enoyl-CoA. (2S,3S)-3-Hydroxy-2-methylbutanoyl-CoA <=> 2-Methylbut-2-enoyl-CoA + H2O (R04204, EC 4.2.1.17). Catalysed by enoyl-CoA hydratase: RC58_03465, RC58_07540, RC58_13175, RC58_14070; 3-hydroxyacyl-CoA dehydrogenase / enoyl-CoA hydratase / 3-hydroxybutyryl-CoA epimerase: RC58_10550, RC58_15215.
* 2-Octaprenyl-6-methoxy-1,4-benzoquinone <=> 2-Octaprenyl-3-methyl-6-methoxy-1,4-benzoquinone. 2-Octaprenyl-6-methoxy-1,4-benzoquinone + S-Adenosyl-L-methionine <=> 2-Octaprenyl-3-methyl-6-methoxy-1,4-benzoquinone + S-Adenosyl-L-homocysteine (R04990). Catalysed by demethylmenaquinone methyltransferase / 2-methoxy-6-polyprenyl-1,4-benzoquinol methylase: RC58_20725.
* 1,7-Dimethylxanthine <=> 5-Acetylamino-6-formylamino-3-methyluracil (R07940, EC 2.3.1.5). Catalysed by arylamine N-acetyltransferase: RC58_16695.
* meso-2,3-Butanediol <=> (R)-Acetoin. meso-2,3-Butanediol + NAD+ <=> (R)-Acetoin + NADH + H+ (R10505, EC 1.1.1.-). Catalysed by meso-butanediol dehydrogenase / (S,S)-butanediol dehydrogenase / diacetyl reductase: RC58_18840.
* Very-long-chain acyl-CoA <=> Very-long-chain alpha-carboxyacyl-CoA. ATP + Very-long-chain acyl-CoA + HCO3- <=> ADP + Orthophosphate + Very-long-chain alpha-carboxyacyl-CoA (R13256, EC 6.4.1.-). Catalysed by acetyl-CoA/propionyl-CoA/long-chain acyl-CoA carboxylase, biotin carboxylase, biotin carboxyl carrier protein: RC58_01800; long-chain acyl-CoA carboxylase carboxyl transferase subunit: RC58_18150; propionyl-CoA/long-chain acyl-CoA carboxylase carboxyl transferase subunit: RC58_01825; acyl-CoA carboxylase epsilon subunit: RC58_01820.
* Bilirubin <=> Biliverdin. Bilirubin + Oxidised coenzyme F420-(gamma-Glu)n <=> Biliverdin + Reduced coenzyme F420-(gamma-Glu)n (R12481, EC 1.3.98.-). Catalysed by F420H(2)-dependent biliverdin reductase: RC58_10010.
* Links Long-chain (3R)-3-hydroxyacyl-[acyl-carrier protein] and Long-chain trans-2-enoyl-[acyl-carrier protein]. Long-chain (3R)-3-hydroxyacyl-[acyl-carrier protein] <=> Long-chain trans-2-enoyl-[acyl-carrier protein] + H2O (R13260, EC 4.2.1.-). Catalysed by meromycolic acid (3R)-3-hydroxyacyl-[acyl-carrier protein] dehydratase HadA: RC58_21015; meromycolic acid (3R)-3-hydroxyacyl-[acyl-carrier protein] dehydratase HadB: RC58_21020.
* Links Very-long-chain (3R)-3-hydroxyacyl-[acyl-carrier protein] and Very-long-chain 3-oxoacyl-[acyl-carrier protein]. Very-long-chain (3R)-3-hydroxyacyl-[acyl-carrier protein] + NADP+ <=> Very-long-chain 3-oxoacyl-[acyl-carrier protein] + NADPH + H+ (R13263, EC 1.1.1.-). Catalysed by meromycolic acid 3-oxoacyl-[acyl-carrier protein] reductase: RC58_13115.
* Links Very-long-chain (3R)-3-hydroxyacyl-[acyl-carrier protein] and Very-long-chain trans-2-enoyl-[acyl-carrier protein]. Very-long-chain (3R)-3-hydroxyacyl-[acyl-carrier protein] <=> Very-long-chain trans-2-enoyl-[acyl-carrier protein] + H2O (R13264, EC 4.2.1.-). Catalysed by meromycolic acid (3R)-3-hydroxyacyl-[acyl-carrier protein] dehydratase HadA: RC58_21015; meromycolic acid (3R)-3-hydroxyacyl-[acyl-carrier protein] dehydratase HadB: RC58_21020.
* Links Very-long-chain acyl-[acyl-carrier protein] and Very-long-chain trans-2-enoyl-[acyl-carrier protein]. Very-long-chain acyl-[acyl-carrier protein] + NAD+ <=> Very-long-chain trans-2-enoyl-[acyl-carrier protein] + NADH + H+ (R13265, EC 1.3.1.118). Catalysed by meromycolic acid enoyl-[acyl-carrier protein] reductase: RC58_13110.
* Meromycolic acid <=> Meromycoloyl-[acp Pks13]. ATP + Meromycolic acid + Acyl-carrier protein <=> AMP + Diphosphate + Meromycoloyl-[acp Pks13] (R13274, EC 6.2.1.-). Catalysed by fatty acyl-AMP ligase FadD32: RC58_18160.
* Trehalose mycolic-beta-ketoester <=> Trehalose monomycolate. Trehalose monomycolate + NADP+ <=> Trehalose mycolic-beta-ketoester + NADPH + H+ (R13276). Catalysed by mycolic acid reductase: RC58_07480.
* Trehalose monomycolate <=> Trehalose dimycolate + alpha,alpha-Trehalose. 2 Trehalose monomycolate <=> alpha,alpha-Trehalose + Trehalose dimycolate (R13277, EC 2.3.1.122). Catalysed by diacylglycerol O-acyltransferase / trehalose O-mycolyltransferase / mycolyltransferase Ag85: RC58_01155, RC58_11090, RC58_18175.
* Trehalose dimycolate <=> Mycolic acid. Trehalose dimycolate + H2O <=> Mycolic acid + Trehalose monomycolate (R13279). Catalysed by trehalose dimycolate hydrolase: RC58_01675; trehalose dimycolate hydrolase: RC58_21670.
* UDP-glucose <=> D-Glucose 1-phosphate. UTP + D-Glucose 1-phosphate <=> Diphosphate + UDP-glucose (R00289, EC 2.7.7.9). Catalysed by UTP--glucose-1-phosphate uridylyltransferase: RC58_14575.
* UDP-glucose <=> Amylose. UDP-glucose + Amylose <=> UDP + Amylose (R00292, EC 2.4.1.11). Catalysed by glycogen synthase: RC58_03590.
* D-Fructose <=> D-Fructose 6-phosphate. ATP + D-Fructose <=> ADP + D-Fructose 6-phosphate (R00760, EC 2.7.1.4). Catalysed by fructokinase: RC58_14815.
* UDP-glucose <=> alpha,alpha'-Trehalose 6-phosphate. UDP-glucose + alpha-D-Glucose 6-phosphate <=> UDP + alpha,alpha'-Trehalose 6-phosphate (R02737, EC 2.4.1.15). Catalysed by trehalose 6-phosphate synthase: RC58_16340.
* (S)-3-Methyl-2-oxopentanoic acid + Enzyme N6-(lipoyl)lysine <=> [Dihydrolipoyllysine-residue (2-methylpropanoyl)transferase] S-(2-methylbutanoyl)dihydrolipoyllysine + CO2 (R04225, EC 1.2.4.4). Catalysed by 2-oxoisovalerate dehydrogenase E1 component subunit alpha: RC58_07525; 2-oxoisovalerate dehydrogenase E1 component subunit beta: RC58_07530.
* Prephytoene diphosphate <=> all-trans-Phytoene + Diphosphate (R07270, EC 2.5.1.32). Catalysed by 15-cis-phytoene synthase: RC58_03555.
* Enzyme N6-(dihydrolipoyl)lysine + NAD+ <=> Enzyme N6-(lipoyl)lysine + NADH + H+ (R07618, EC 1.8.1.4). Catalysed by dihydrolipoyl dehydrogenase: RC58_20230.
* Long-chain acyl-[acyl-carrier protein] + NAD+ <=> Long-chain trans-2-enoyl-[acyl-carrier protein] + NADH + H+ (R13261, EC 1.3.1.118). Catalysed by meromycolic acid enoyl-[acyl-carrier protein] reductase: RC58_13110.

Other genes on the map:
* RC58_05730: pyruvate phosphate dikinase [K01006; EC 2.7.9.1]
* RC58_20595: 3-oxoacyl-ACP synthase [K11608; EC 2.3.1.301]
* RC58_18155: polyketide synthase [K12437]

This pathway is Biosynthesis of secondary metabolites - Mycobacterium avium subsp. paratuberculosis E1.
KEGG pathway mavi01110

Modules complete in this genome:
* Valine/isoleucine biosynthesis, pyruvate => valine / 2-oxobutanoate => isoleucine (M00019)
* Cysteine biosynthesis, serine => cysteine (M00021)
* C10-C20 isoprenoid biosynthesis, bacteria (M00364)
* C10-C20 isoprenoid biosynthesis, archaea (M00365)
* Histidine biosynthesis, PRPP => histidine (M00026)
* Glyoxylate cycle (M00012)
* Pantothenate biosynthesis, valine/L-aspartate => pantothenate (M00119)
* Threonine biosynthesis, aspartate => homoserine => threonine (M00018)
* C5 isoprenoid biosynthesis, non-mevalonate pathway (M00096)
* Lycopene biosynthesis, geranylgeranyl-PP => lycopene (M00097)
* Leucine biosynthesis, 2-oxoisovalerate => 2-oxoisocaproate (M00432)
* Siroheme biosynthesis, glutamyl-tRNA => siroheme (M00846)
* dTDP-L-Rha biosynthesis, Glc-1P => dTDP-L-Rha (M00793)
* Ergothioneine biosynthesis, bacteria, histidine => ergothioneine (M01062)

Related pathways:
* Glycolysis / Gluconeogenesis; Citrate cycle (TCA cycle); Pentose phosphate pathway; Ascorbate and aldarate metabolism; Steroid biosynthesis; Ubiquinone and other terpenoid-quinone biosynthesis; Arginine biosynthesis; Purine metabolism; Alanine, aspartate and glutamate metabolism; Glycine, serine and threonine metabolism; Monobactam biosynthesis; Cysteine and methionine metabolism; Valine, leucine and isoleucine degradation; Valine, leucine and isoleucine biosynthesis; Lysine biosynthesis; Carbapenem biosynthesis; Histidine metabolism; Tryptophan metabolism; Phenylalanine, tyrosine and tryptophan biosynthesis; Novobiocin biosynthesis; Cyanoamino acid metabolism; Starch and sucrose metabolism; Streptomycin biosynthesis; Polyketide sugar unit biosynthesis; Acarbose and validamycin biosynthesis; Glycerophospholipid metabolism; alpha-Linolenic acid metabolism; Glyoxylate and dicarboxylate metabolism; Butanoate metabolism; Riboflavin metabolism; Pantothenate and CoA biosynthesis; Porphyrin metabolism; Terpenoid backbone biosynthesis; Carotenoid biosynthesis; Biosynthesis of various plant secondary metabolites; Biosynthesis of siderophore group nonribosomal peptides; Biosynthesis of vancomycin group antibiotics; Biosynthesis of enediyne antibiotics
